Limosilactobacillus_ingluviei_MAG_02_testmultiplegenomes (TheMEMOLab/SalmonMicrobialGenomeAtlas_SMGA): Inositol phosphate metabolism
Organism: Limosilactobacillus ingluviei
3 reactions and 1 gene.

1. Myo-Inositol 1-Phosphatase (MI1PP), EC 3.1.3.25
   H2O + 1D-myo-inositol 1-phosphate(2-) -> myo-inositol + phosphate  (cytosol)
   Genes: Limosilactobacillus_ingluviei_MAG_02__testmultiplegenomes.RAST.CDS.4

2. Myo-Inositol 3-Phosphatase (MI3PP), EC 3.1.3.25
   H2O + 1D-myo-inositol 3-phosphate(2-) -> myo-inositol + phosphate  (cytosol)
   Genes: Limosilactobacillus_ingluviei_MAG_02__testmultiplegenomes.RAST.CDS.4

3. Myo-Inositol 4-Phosphatase (MI4PP), EC 3.1.3.25
   H2O + 1D-myo-inositol 4-phosphate(2-) -> myo-inositol + phosphate  (cytosol)
   Genes: Limosilactobacillus_ingluviei_MAG_02__testmultiplegenomes.RAST.CDS.4